1263052.0 (lanl/friendlyNets): Reactions with no subsystem (part 2 of 2)
Organism: Phocaeicola plebeius CAG:211
204 reactions and 180 genes.

103. guanylate kinase (GMP:dATP)
   H+ + dATP + GMP ⇌ GDP + dADP  (cytosol)
   Genes: CCZ87693.1

104. RNA transcription
   → RNA transcription  (cytosol)
   Genes: (CCZ87555.1 or CCZ87554.1 or CCZ87553.1) and CCZ88300.1 and CCZ88357.1 and CCZ88431.1 and (CCZ87498.1 or CCZ87095.1) and (CCZ87555.1 or CCZ87554.1 or CCZ87553.1) and CCZ86997.1 and CCZ86743.1

105. 3-hydroxyacyl-[acyl-carrier-protein] dehydratase (n-C12:1), EC 4.2.1.61
   (R)-3-hydroxy-cis-dodec-5-enoyl-[acyl-carrier protein] ⇌ trans-3-cis-5-dodecenoyl-[acyl-carrier protein] + H2O  (cytosol)
   Genes: CCZ87978.1

106. murein D,D-carboxypeptidase (murein5p4p) (periplasm), EC 3.4.16.4
   two linked disacharide pentapeptide and tetrapeptide murein units (uncrosslinked, middle of chain) + H2O ⇌ D-Alanine + two linked disacharide tetrapeptide murein units (uncrosslinked, middle of chain)  (cytosol)
   Genes: CCZ86750.1

107. murein D,D-carboxypeptidase (murein5px4p) (periplasm), EC 3.4.16.4
   two disacharide linked murein units, pentapeptide crosslinked tetrapeptide (A2pm->D-ala) (middle of chain) + H2O ⇌ D-Alanine + two disacharide linked murein units, tetrapeptide corsslinked tetrapeptide (A2pm->D-ala) (middle of chain)  (cytosol)
   Genes: CCZ86750.1

108. murein D,D-endopeptidase (murein4px4p) (periplasm)
   two disacharide linked murein units, tetrapeptide corsslinked tetrapeptide (A2pm->D-ala) (middle of chain) + H2O ⇌ two linked disacharide tetrapeptide murein units (uncrosslinked, middle of chain)  (cytosol)
   Genes: CCZ86750.1

109. alpha-N-arabinofuranosidase, EC 3.2.1.55
   Arabinan + 2 H2O → 3 L-Arabinose  (cytosol)
   Genes: CCZ86121.1

110. CDP-diacylglycerol synthetase (n-C12:0), EC 2.7.7.41
   1,2-didodecanoyl-sn-glycerol 3-phosphate + CTP → CDP-1,2-didodecanoylglycerol + PPi + H+  (cytosol)
   Genes: CCZ86206.1

111. 14-methyl-3-hydroxy-hexa-decanoyl-ACP hydro-lyase, EC 4.2.1.0
   14-methyl-3-hydroxy-hexa-decanoyl-ACP ⇌ 14-methyl-trans-hexa-dec-2-enoyl-ACP + H2O  (cytosol)
   Genes: CCZ87978.1

112. 14-methyl-trans-hexa-dec-2-enoyl-ACP:NAD+ oxidoreductase (A-specific), EC 1.3.1.0
   NADH + H+ + 14-methyl-trans-hexa-dec-2-enoyl-ACP → 14-methyl-hexa-decanoyl-ACP + NAD  (cytosol)
   Genes: CCZ88001.1

113. Acetyl-CoA:maltose O-acetyltransferase, EC 2.3.1.79
   Acetyl-CoA + Maltose → Acetyl-maltose + CoA  (cytosol)
   Genes: CCZ86110.1 or CCZ86150.1

114. aminopeptidase, EC 3.4.13.18
   Ala-Leu + H2O → L-Leucine + L-Alanine  (cytosol)
   Genes: CCZ86923.1 or CCZ86882.1

115. 15-methyl-3-hydroxy-hexa-decanoyl-ACP hydro-lyase, EC 4.2.1.0
   15-methyl-3-hydroxy-hexa-decanoyl-ACP ⇌ H2O + 15-methyl-trans-hexa-dec-2-enoyl-ACP  (cytosol)
   Genes: CCZ87978.1

116. 15-methyl-trans-hexa-dec-2-enoyl-ACP:NAD+ oxidoreductase (A-specific), EC 1.3.1.0
   15-methyl-trans-hexa-dec-2-enoyl-ACP + NADH + H+ → 15-methyl-hexa-decanoyl-ACP + NAD  (cytosol)
   Genes: CCZ88001.1

117. FACOAL170(anteiso), EC 6.2.1.3
   fa12 + ATP + CoA → fa12coa + PPi + AMP  (cytosol)
   Genes: CCZ86558.1 or CCZ86360.1 or CCZ86581.1 or CCZ87928.1

118. Protein biosynthesis
   → Protein biosynthesis  (cytosol)
   Genes: (CCZ86903.1 and CCZ86300.1 and CCZ87326.1 and CCZ88037.1 and CCZ88352.1 and CCZ87131.1 and (CCZ87523.1 or CCZ87522.1) and CCZ86927.1 and (CCZ87624.1 or CCZ87623.1) and CCZ86917.1 and CCZ86534.1 and CCZ86531.1 and CCZ87622.1 and CCZ86125.1 and CCZ88506.1 and CCZ86533.1 and CCZ86972.1 and CCZ87621.1 and CCZ86766.1 and CCZ88302.1 and CCZ88414.1 and (CCZ87203.1 or CCZ87209.1) and CCZ87627.1 and CCZ88038.1 and CCZ87061.1 and CCZ86656.1 and (CCZ86925.1 or CCZ86926.1) and CCZ87232.1 and CCZ86603.1 and CCZ86878.1 and CCZ87961.1 and CCZ87219.1 and CCZ88021.1 and (CCZ87897.1 or CCZ87724.1) and CCZ86846.1 and CCZ87130.1 and CCZ87619.1 and CCZ88036.1 and CCZ86993.1 and CCZ87439.1 and CCZ86928.1 and (CCZ87497.1 or CCZ87096.1) and (CCZ87499.1 or CCZ87094.1) and CCZ86802.1 and CCZ87630.1 and CCZ86879.1 and CCZ87300.1 and CCZ88206.1 and (CCZ87500.1 or CCZ87093.1) and CCZ88223.1 and CCZ87524.1) or CCZ88529.1 or CCZ88646.1

119. polyphosphate kinase, EC 2.7.4.1
   ATP + Phosphate ⇌ ADP + PPi  (cytosol)
   Genes: CCZ88310.1 or CCZ86230.1

120. dTDP-6-deoxy-L-mannose:NADP+ 4-oxidoreductase, EC 1.1.1.133
   GDP-L-rhamnose + NADP ⇌ GDP-4-oxo-L-rhamnose + NADPH + H+  (cytosol)
   Genes: CCZ86849.1

121. CDP-diacylglycerol synthetase (n-C16:1), EC 2.7.7.41
   1,2-dihexadec-9-enoyl-sn-glycerol 3-phosphate + CTP → PPi + H+ + CDP-1,2-dihexadec-9-enoylglycerol  (cytosol)
   Genes: CCZ86206.1

122. anteisopentadecanoyl-phosphatidate cytidylyltransferase, EC 2.7.7.41
   1,2-dianteisopentadecanoyl-sn-glycerol 3-phosphate + CTP → PPi + H+ + CDP-1,2-dianteisopentadecanoylglycerol  (cytosol)
   Genes: CCZ86206.1

123. N-Acetyl-D-glucosamine(anhydrous)N-Acetylmuramyl-tripeptide amidase
   N-Acetyl-D-glucosamine(anhydrous)N-Acetylmuramyl-tripeptide + H2O ⇌ L-alanine-D-glutamate-meso-2,6-diaminoheptanedioate + N-Acetyl-D-glucosamine(anhydrous)N-Acetylmuramic acid  (cytosol)
   Genes: CCZ88178.1 or CCZ86239.1 or CCZ86472.1

124. anhydrous-N-Acetylmuramyl-tripeptide amidase
   1,6-anhydrous-N-Acetylmuramyl-tripeptide + H2O ⇌ 1,6-anhydrous-N-Acetylmuramate + L-alanine-D-glutamate-meso-2,6-diaminoheptanedioate  (cytosol)
   Genes: CCZ88178.1 or CCZ86239.1 or CCZ86472.1

125. anhydrous-N-Acetylmuramyl-tetrapeptide amidase
   1,6-anhydrous-N-Acetylmuramyl-tetrapeptide + H2O ⇌ L-alanine-D-glutamate-meso-2,6-diaminoheptanedioate-D-alanine + 1,6-anhydrous-N-Acetylmuramate  (cytosol)
   Genes: CCZ88178.1 or CCZ86239.1 or CCZ86472.1

126. N-Acetyl-D-glucosamine(anhydrous)N-Acetylmuramyl-tetrapeptide amidase
   N-Acetyl-D-glucosamine(anhydrous)N-Acetylmuramyl-tetrapeptide + H2O ⇌ L-alanine-D-glutamate-meso-2,6-diaminoheptanedioate-D-alanine + N-Acetyl-D-glucosamine(anhydrous)N-Acetylmuramic acid  (cytosol)
   Genes: CCZ88178.1 or CCZ86239.1 or CCZ86472.1

127. fatty-acid--CoA ligase (hexadecenoate), peroxisomal
   ATP + CoA + hexadecenoate → Hexadecenoyl-CoA + PPi + AMP  (cytosol)
   Genes: CCZ86558.1 or CCZ86360.1 or CCZ86581.1 or CCZ87928.1

128. 1-Deoxy-D-xylulose kinase, EC 2.7.1.-
   1-Deoxy-D-xylulose + ATP → ADP + H+ + 1-deoxy-D-xylulose5-phosphate  (cytosol)
   Genes: CCZ87264.1

129. 1-octadec-7-enoyl-sn-glycerol 3-phosphate O-acyltransferase (n-C18:1), EC 2.3.1.51
   Octadecenoyl-ACP + 1-octadec-11-enoyl-sn-glycerol 3-phosphate + H+ → 1,2-dioctadec-11-enoyl-sn-glycerol 3-phosphate + ACP  (cytosol)
   Genes: CCZ87865.1

130. CDP-diacylglycerol synthetase (n-C18:1), EC 2.7.7.41
   CTP + 1,2-dioctadec-11-enoyl-sn-glycerol 3-phosphate → CDP-1,2-dioctadec-11-enoylglycerol + PPi + H+  (cytosol)
   Genes: CCZ86206.1

131. anteisoheptadecanoyl-phosphatidate cytidylyltransferase, EC 2.7.7.41
   1,2-dianteisoheptadecanoyl-sn-glycerol 3-phosphate + CTP → PPi + H+ + CDP-1,2-dianteisoheptadecanoylglycerol  (cytosol)
   Genes: CCZ86206.1

132. 3-hydroxyacyl-[acyl-carrier-protein] dehydratase (n-C18:0), EC 4.2.1.61
   R-3-Hydroxyoctadecanoyl-acyl-carrierprotein- ⇌ trans-octadec-2-enoyl-[acyl-carrier protein] + H2O  (cytosol)
   Genes: CCZ87978.1

133. enoyl-[acyl-carrier-protein] reductase (NADH) (n-C18:0), EC 1.3.1.9
   NADH + H+ + trans-octadec-2-enoyl-[acyl-carrier protein] ⇌ Octadecanoyl-ACP + NAD  (cytosol)
   Genes: CCZ88001.1

134. 10-methyl-3-hydroxy-dodecanoyl-ACP hydro-lyase, EC 4.2.1.0
   10-methyl-3-hydroxy-dodecanoyl-ACP ⇌ 10-methyl-trans-dodec-2-enoyl-ACP + H2O  (cytosol)
   Genes: CCZ87978.1

135. 10-methyl-trans-dodec-2-enoyl-ACP:NAD+ oxidoreductase (A-specific), EC 1.3.1.0
   NADH + H+ + 10-methyl-trans-dodec-2-enoyl-ACP → 10-methyl-dodecanoyl-ACP + NAD  (cytosol)
   Genes: CCZ88001.1

136. 3-Oxooctodecanoyl-ACP:malonyl-[acyl-carrier-protein] C-acyltransferase (decarboxylating), EC 2.3.1.0
   hexadecanoyl-acp + Malonyl-acyl-carrierprotein- → CO2 + ACP + 3-Oxooctodecanoyl-ACP  (cytosol)
   Genes: CCZ88358.1

137. 3-Hydroxyoctodecanoyl-ACP:NADP+ oxidoreductase, EC 1.1.1.0
   3-Oxooctodecanoyl-ACP + NADPH + H+ ⇌ 3-Hydroxyoctodecanoyl-ACP + NADP  (cytosol)
   Genes: CCZ88639.1 or CCZ86265.1

138. trans-Octodec-2-enoyl-ACP hydro-lyase, EC 4.2.1.0
   3-Hydroxyoctodecanoyl-ACP ⇌ trans-Octodec-2-enoyl-ACP + H2O  (cytosol)
   Genes: CCZ87978.1

139. FACOAL140(ISO), EC 6.2.1.3
   fa1 + ATP + CoA → fa1coa + PPi + AMP  (cytosol)
   Genes: CCZ86558.1 or CCZ86360.1 or CCZ86581.1 or CCZ87928.1

140. CDP-diacylglycerol synthetase (n-C16:0), EC 2.7.7.41
   1,2-dihexadecanoyl-sn-glycerol 3-phosphate + CTP → CDP-1,2-dihexadecanoylglycerol + PPi + H+  (cytosol)
   Genes: CCZ86206.1

141. 9-methyl-trans-dec-2-enoyl-ACP:NAD+ oxidoreductase (A-specific), EC 1.3.1.0
   9-methyl-trans-dec-2-enoyl-ACP + NADH + H+ → 9-methyl-decanoyl-ACP + NAD  (cytosol)
   Genes: CCZ88001.1

142. 4-methyl-trans-pent-2-enoyl-ACP:NAD+ oxidoreductase (A-specific), EC 1.3.1.0
   4-methyl-trans-pent-2-enoyl-ACP + NADH + H+ → 4-methyl-pentanoyl-ACP + NAD  (cytosol)
   Genes: CCZ88001.1

143. 12-methyl-trans-tridec-2-enoyl-ACP:NAD+ oxidoreductase (A-specific), EC 1.3.1.0
   12-methyl-trans-tridec-2-enoyl-ACP + NADH + H+ → 12-methyl-tridecanoyl-ACP + NAD  (cytosol)
   Genes: CCZ88001.1

144. Glycerone phosphate phosphohydrolase (alkaline optimum), EC 3.1.3.1, 3.1.3.2
   H2O + Glycerone-phosphate → Glycerone + Phosphate  (cytosol)
   Genes: CCZ86777.1 or CCZ86105.1

145. FACOAL170(ISO), EC 6.2.1.3
   fa11 + ATP + CoA → fa11coa + PPi + AMP  (cytosol)
   Genes: CCZ86558.1 or CCZ86360.1 or CCZ86581.1 or CCZ87928.1

146. 4-methyl-3-hydroxy-hexanoyl-ACP hydro-lyase, EC 4.2.1.0
   4-methyl-3-hydroxy-hexanoyl-ACP ⇌ 4-methyl-trans-hex-2-enoyl-ACP + H2O  (cytosol)
   Genes: CCZ87978.1

147. 4-methyl-trans-hex-2-enoyl-ACP:NAD+ oxidoreductase (A-specific), EC 1.3.1.0
   NADH + H+ + 4-methyl-trans-hex-2-enoyl-ACP → 4-methyl-hexanoyl-ACP + NAD  (cytosol)
   Genes: CCZ88001.1

148. FACOAL150(ISO), EC 6.2.1.3
   fa3 + ATP + CoA → fa3coa + PPi + AMP  (cytosol)
   Genes: CCZ86558.1 or CCZ86360.1 or CCZ86581.1 or CCZ87928.1

149. isopentadecanoyl-phosphatidate cytidylyltransferase, EC 2.7.7.41
   1,2-diisopentadecanoyl-sn-glycerol 3-phosphate + CTP → PPi + H+ + CDP-1,2-diisopentadecanoylglycerol  (cytosol)
   Genes: CCZ86206.1

150. Dihydrolipoamide:NAD+ oxidoreductase, EC 1.8.1.4
   Dihydrolipoamide + NAD ⇌ Lipoamide + NADH + H+  (cytosol)
   Genes: CCZ86751.1

151. murein D,D-endopeptidase (murein4px4px4p) (periplasm)
   three disacharide linked murein units (tetrapeptide crosslinked tetrapeptide (A2pm->D-ala) & tetrapeptide corsslinked tetrapeptide (A2pm->D-ala)) (middle of chain) + H2O ⇌ three disacharide linked murein units (tetrapeptide crosslinked tetrapeptide (A2pm->D-ala), one uncrosslinked tetrapaptide) (middle of chain)  (cytosol)
   Genes: CCZ86750.1

152. 8-methyl-trans-non-2-enoyl-ACP:NAD+ oxidoreductase (A-specific), EC 1.3.1.0
   8-methyl-trans-non-2-enoyl-ACP + NADH + H+ → 8-methyl-nonanoyl-ACP + NAD  (cytosol)
   Genes: CCZ88001.1

153. 3-hydroxyacyl-[acyl-carrier-protein] dehydratase (n-C14:1), EC 4.2.1.61
   (R)-3-hydroxy-cis-myristol-7-eoyl-[acyl-carrier protein] ⇌ trans-3-cis-7-myristoleoyl-[acyl-carrier protein] + H2O  (cytosol)
   Genes: CCZ87978.1

154. protein-dithiol:NADP+ oxidoreductase, EC 1.8.1.8
   Protein dithiol + NADP ⇌ Protein disulfide + NADPH + H+  (cytosol)
   Genes: CCZ88337.1

155. Cystathionine L-homocysteine-lyase (deaminating), EC 4.4.1.8
   Cystathionine + H2O → NH3 + Pyruvate + Homocysteine  (cytosol)
   Genes: CCZ87361.1 or CCZ86357.1

156. UTP:pyruvate 2-O-phosphotransferase, EC 2.7.1.40
   UTP + Pyruvate → UDP + Phosphoenolpyruvate + H+  (cytosol)
   Genes: CCZ88395.1

157. pyruvate ferredoxin oxidoreductase, EC 1.2.7.1
   Reducedferredoxin + CO2 + Acetyl-CoA + H+ ⇌ Oxidizedferredoxin + CoA + Pyruvate  (cytosol)
   Genes: CCZ87532.1 or CCZ87531.1 or CCZ87900.1

158. CTP:pyruvate 2-O-phosphotransferase, EC 2.7.1.40
   Pyruvate + CTP → Phosphoenolpyruvate + H+ + CDP  (cytosol)
   Genes: CCZ88395.1

159. 2-Acetolactate pyruvate-lyase (carboxylating), EC 2.2.1.6
   Pyruvate + 2-Hydroxyethyl-ThPP → TPP + ALCTT  (cytosol)

160. (S)-2-Aceto-2-hydroxybutanoate pyruvate-lyase (carboxylating), EC 2.2.1.6
   2-Oxobutyrate + 2-Hydroxyethyl-ThPP ⇌ TPP + 2-Aceto-2-hydroxybutanoate  (cytosol)
   Genes: CCZ88267.1 and CCZ88266.1

161. 2-Acetolactate methylmutase, EC 5.4.99.3
   ALCTT → 2-Oxo-3-hydroxyisovalerate  (cytosol)

162. 3-(indol-3-yl)pyruvate:ferredoxin oxidoreductase (decarboxylating,CoA-indole-acetylating), EC 1.2.7.8
   Indolepyruvate + CoA + Oxidizedferredoxin ⇌ S-2-(Indol-3-yl)acetyl-CoA + CO2 + Reducedferredoxin  (cytosol)
   Genes: CCZ86303.1 or CCZ86302.1

163. 4-amino-2-methyl-5-phosphomethylpyrimidine synthetase
   H2O + NAD + AIR ⇌ NADH + 2 Formate + 4 H+ + 4-Amino-5-phosphomethyl-2-methylpyrimidine  (cytosol)
   Genes: CCZ87172.1

164. isoheptadecanoyl-phosphatidate cytidylyltransferase, EC 2.7.7.41
   1,2-diisoheptadecanoyl-sn-glycerol 3-phosphate + CTP → PPi + H+ + CDP-1,2-diisoheptadecanoylglycerol  (cytosol)
   Genes: CCZ86206.1

165. polyphosphate kinase, EC 2.7.4.1
   ATP + PPi + H+ ⇌ ADP + Triphosphate  (cytosol)
   Genes: CCZ88310.1 or CCZ86230.1

166. adenylate kinase (Inorganic triphosphate)
   AMP + Triphosphate ⇌ ADP + PPi  (cytosol)
   Genes: CCZ87042.1

167. rxn42230_c0, EC 2.5.1.17
   Reduced-Flavoproteins + 2 Cbi(II) + 2 ATP ⇌ Oxidized-Flavoproteins + 3 H+ + 2 Triphosphate + 2 Adenosyl cobinamide  (cytosol)
   Genes: CCZ87719.1

168. fatty-acid--CoA ligase (octadecenoate)
   octadecenoate + ATP + CoA → Octadecenoyl-CoA + PPi + AMP  (cytosol)
   Genes: CCZ86558.1 or CCZ86360.1 or CCZ86581.1 or CCZ87928.1

169. Nucleoside triphosphate pyrophosphorylase (dttp), EC 3.6.1.-
   H2O + TTP → PPi + 2 H+ + dTMP  (cytosol)
   Genes: CCZ86761.1

170. Ferrocytochrome-c:hydrogen-peroxide oxidoreductase, EC 1.11.1.5
   2 Cytochrome c2+ + H2O2 + 2 H+ ⇌ 2 Cytochrome c3+ + 2 H2O  (cytosol)
   Genes: CCZ87776.1

171. 4-(phosphonooxy)threonine:NAD oxidoreductase, EC 1.1.1.262
   NAD + 4-(Phosphonooxy)-threonine → NADH + CO2 + 3-Amino-2-oxopropyl phosphate  (cytosol)
   Genes: CCZ88447.1

172. rxn04132
   H2O + 5-Hydroxyisourate → CO2 + H+ + (R)-Allantoin  (cytosol)

173. rxn04133
   H2O + 5-Hydroxyisourate → Allantoin + CO2 + H+  (cytosol)

174. RXN-13329
   NH3 + Glyoxalate → H2O + Iminoglycine  (cytosol)

175. rxn12008, EC 2.5.1.-
   all-trans-Heptaprenyl diphosphate + Isopentenyldiphosphate → PPi + H+ + Farnesylfarnesylgeraniol  (cytosol)

176. LPS heptose kinase I (LPS core synthesis)
   heptosyl-heptosyl-kdo2-lipidA + ATP → phospho-heptosyl-heptosyl-kdo2-lipidA + ADP + 4 H+  (cytosol)

177. heptosyltransferase III (LPS core synthesis)
   ADP-L-glycero-D-manno-heptose + phospho-heptosyl-heptosyl-kdo2-lipidA → ADP + heptosyl-phospho-heptosyl-heptosyl-kdo2-lipidA  (cytosol)

178. LPS heptose kinase II (LPS core synthesis)
   heptosyl-phospho-heptosyl-heptosyl-kdo2-lipidA + ATP → phospho-heptosyl-phospho-heptosyl-heptosyl-kdo2-lipidA + ADP + H+  (cytosol)

179. 3-deoxy-D-manno-octulosonic acid transferase III (LPS core biosynthesis)
   CMP-KDO + phospho-heptosyl-phospho-heptosyl-heptosyl-kdo2-lipidA → CMP + H+ + kdo-phospho-heptosyl-phospho-heptosyl-heptosyl-kdo2-lipidA  (cytosol)

180. rhamnosyltransferase I (LPS core biosynthesis)
   kdo-phospho-heptosyl-phospho-heptosyl-heptosyl-kdo2-lipidA + 4 H+ + dTDP-rhamnose → inner core oligosaccharide lipid A + dTDP  (cytosol)

181. glucosyltransferase I (LPS core synthesis)
   UDP-glucose + inner core oligosaccharide lipid A → UDP + 4 H+ + glucosyl-inner core oligosaccharide lipid A  (cytosol)

182. galactosyltransferase I (LPS core synthesis)
   glucosyl-inner core oligosaccharide lipid A + UDP-glucose → galactosyl-glucosyl-inner core oligosaccharide lipid A + UDP  (cytosol)

183. glucosyltransferase II (LPS core synthesis)
   UDP-glucose + galactosyl-glucosyl-inner core oligosaccharide lipid A → UDP + glucosyl-galactosyl-glucosyl-inner core oligosaccharide lipid A  (cytosol)

184. glucosyltransferase III (LPS core synthesis)
   glucosyl-galactosyl-glucosyl-inner core oligosaccharide lipid A + UDP-glucose → UDP + glucosyl-glucosyl-galactosyl-glucosyl-inner core oligosaccharide lipid A  (cytosol)

185. heptosyltransferase IV (LPS core synthesis)
   glucosyl-glucosyl-galactosyl-glucosyl-inner core oligosaccharide lipid A + ADP-L-glycero-D-manno-heptose → ADP + core oligosaccharide lipid A  (cytosol)

186. diacylglycerol kinase (n-C18:0), EC 2.7.1.107
   1,2-Diacyl-sn-glycerol dioctadecanoyl + ATP → ADP + 1,2-dioctadecanoyl-sn-glycerol 3-phosphate  (cytosol)

187. CDP-diacylglycerol synthetase (n-C18:0), EC 2.7.7.41
   1,2-dioctadecanoyl-sn-glycerol 3-phosphate + CTP → CDP-1,2-dioctadecanoylglycerol + PPi + H+  (cytosol)
   Genes: CCZ86206.1

188. Adenosine 3',5'-bisphosphate 3'-phosphohydrolase, EC 3.1.3.7
   H2O + Adenosine 3-5-bisphosphate → Phosphate + AMP  (cytosol)

189. riboflavin synthase alpha chain
   5-Amino-6--5-phosphoribitylaminouracil + 4--1-D-Ribitylamino-5-aminouracil → Phosphate + 2 6-7-Dimethyl-8--1-D-ribityllumazine  (cytosol)

190. 3-oxoacyl-[acyl-carrier-protein] reductase
   NADPH + H+ + 3-oxooctanoyl-acp → 3-hydroxyoctanoyl-acp + NADP  (cytosol)

191. 3-hydroxyacyl-[acyl-carrier-protein] dehydrase
   3-hydroxyoctanoyl-acp → H2O + (2E)-Octenoyl-[acp]  (cytosol)

192. 3-oxoacyl-[acyl-carrier-protein] reductase
   NADPH + H+ + 3-oxotetradecanoyl-acp → 3-hydroxytetradecanoyl-acp + NADP  (cytosol)

193. 3-hydroxyacyl-[acyl-carrier-protein] dehydrase
   3-hydroxytetradecanoyl-acp → H2O + (2E)-Tetradecenoyl-[acp]  (cytosol)

194. 3-oxoacyl-[acyl-carrier-protein] reductase
   NADPH + H+ + 3-oxododecanoyl-acp → NADP + 3-hydroxydodecanoyl-acp  (cytosol)

195. 3-hydroxyacyl-[acyl-carrier-protein] dehydrase
   3-hydroxydodecanoyl-acp → H2O + (2E)-Dodecenoyl-[acp]  (cytosol)

196. 3-oxoacyl-[acyl-carrier-protein] reductase
   NADPH + H+ + 3-oxodecanoyl-acp → NADP + 3-hydroxydecanoyl-acp  (cytosol)

197. 3-hydroxyacyl-[acyl-carrier-protein] dehydrase
   3-hydroxydecanoyl-acp → H2O + (2E)-Decenoyl-[acp]  (cytosol)

198. GLYCOLALD-DEHYDROG-RXN
   NAD + Glycolaldehyde → NADH + Glycolate  (cytosol)

199. RXN-7678
   NADP + Chlorophyll b → NADPH + O2 + 7(1)-Hydroxychlorophyll a  (cytosol)

200. rxn47493_c0
   NH3 + phosphoribulosylformimino-AICAR-phosphate → H2O + H+ + D-erythro-imidazol-glycerol-phosphate + AICAR  (cytosol)

201. biotin-carboxyl-carrier-protein:carbon-dioxide ligase (ADP-forming), EC 6.3.4.14
   H2CO3 + Holo-[carboxylase] + ATP → Carboxybiotin-carboxyl-carrier protein + ADP + Phosphate + H+  (cytosol)
   Genes: CCZ87794.1 and CCZ87793.1

202. Acetyl-CoA:carbon-dioxide ligase (ADP-forming), EC 6.4.1.2
   Acetyl-CoA + Carboxybiotin-carboxyl-carrier protein → Malonyl-CoA + Holo-[carboxylase]  (cytosol)
   Genes: CCZ87795.1 and CCZ87795.1

203. quinone reductase, EC 1.6.5.2, 1.6.5.3
   2-Demethylmenaquinone 8 + NADH + H+ → NAD + 2-Demethylmenaquinol 8  (cytosol)
   Genes: CCZ86595.1

204. fumarate reductase, EC 1.3.99.1
   Fumarate + 2-Demethylmenaquinol 8 → Succinate + 2-Demethylmenaquinone 8  (cytosol)